folate transformations I in an organism or community that the file does not name
Subsystem of SRR22360839_bin.5 (ParkinsonLab/Chicken_microbiome), a genome-scale metabolic model of an organism or community that the file does not name. It holds 3 reactions and 2 genes.

1. Formate:tetrahydrofolate ligase (ADP-forming), EC 6.3.4.3
   ATP + Formate + Tetrahydrofolate → ADP + Phosphate + 10-Formyltetrahydrofolate  (cytosol)
   Genes: k141_97323_1218_1

2. 5,10-Methenyltetrahydrofolate 5-hydrolase(decyclizing), EC 3.5.4.9
   H2O + 5-10-Methenyltetrahydrofolate ⇌ H+ + 10-Formyltetrahydrofolate  (cytosol)
   Genes: k141_122859_3104_2340

3. 5,10-methylenetetrahydrofolate:NADP+ oxidoreductase, EC 1.5.1.5
   NADP + 5-10-Methylenetetrahydrofolate ⇌ NADPH + 5-10-Methenyltetrahydrofolate  (cytosol)
   Genes: k141_122859_3104_2340

Genes: k141_97323_1218_1, k141_122859_3104_2340